purine deoxyribonucleosides degradation I in an organism or community that the file does not name
Subsystem of DF (cumbof/muODE), a genome-scale metabolic model of an organism or community that the file does not name. It holds 13 reactions and 2 genes.

1. Adenosine aminohydrolase (rxn01137_c0), EC 3.5.4.4
   H2O + H+ + Adenosine -> NH3 + Inosine  (cytosol)
   Genes: CP102279_1_957

2. inosine:phosphate alpha-D-ribosyltransferase (rxn01358_c0), EC 2.4.2.1
   Phosphate + Inosine <-> Ribose 1-phosphate + HYXN  (cytosol)
   Genes: CP102279_1_1710

3. Deoxyinosine:orthophosphate ribosyltransferase (rxn01985_c0), EC 2.4.2.1
   Phosphate + Deoxyinosine <-> HYXN + deoxyribose-1-phosphate  (cytosol)
   Genes: CP102279_1_1710

4. Deoxyguanosine:orthophosphate ribosyltransferase (rxn01446_c0), EC 2.4.2.1
   Phosphate + Deoxyguanosine <-> Guanine + deoxyribose-1-phosphate  (cytosol)
   Genes: CP102279_1_1710

5. guanosine:phosphate alpha-D-ribosyltransferase (rxn01548_c0), EC 2.4.2.1
   Phosphate + Guanosine <-> Ribose 1-phosphate + Guanine  (cytosol)
   Genes: CP102279_1_1710

6. Adenosine:phosphate alpha-D-ribosyltransferase (rxn01138_c0), EC 2.4.2.1
   Phosphate + Adenosine <-> Adenine + Ribose 1-phosphate  (cytosol)
   Genes: CP102279_1_1710

7. Deoxyadenosine:orthophosphate ribosyltransferase (rxn01859_c0), EC 2.4.2.1
   Phosphate + Deoxyadenosine <-> Adenine + deoxyribose-1-phosphate  (cytosol)
   Genes: CP102279_1_1710

8. deoxyuridine:orthophosphate 2-deoxy-D-ribosyltransferase (rxn01799_c0), EC 2.4.2.3, 2.4.2.2
   Phosphate + Deoxyuridine <-> Uracil + deoxyribose-1-phosphate  (cytosol)
   Genes: CP102279_1_1710

9. purine-nucleoside:phosphate ribosyltransferase (rxn01684_c0), EC 2.4.2.1
   Phosphate + Nebularine <-> Ribose 1-phosphate + Purine  (cytosol)
   Genes: CP102279_1_1710

10. N-Ribosylnicotinamide:orthophosphate ribosyltransferase (rxn01646_c0), EC 2.4.2.1
   Phosphate + N-Ribosylnicotinamide -> H+ + Ribose 1-phosphate + Nicotinamide  (cytosol)
   Genes: CP102279_1_1710

11. Nicotinate D-ribonucleoside:orthophosphate ribosyltransferase (rxn01647_c0), EC 2.4.2.1
   Phosphate + Nicotinate D-ribonucleoside -> H+ + Ribose 1-phosphate + Niacin  (cytosol)
   Genes: CP102279_1_1710

12. Xanthosine:orthophosphate ribosyltransferase (rxn01649_c0), EC 2.4.2.1
   Phosphate + Xanthosine -> Ribose 1-phosphate + XAN  (cytosol)
   Genes: CP102279_1_1710

13. Deoxyadenosine aminohydrolase (rxn01858_c0), EC 3.5.4.4
   H2O + H+ + Deoxyadenosine -> NH3 + Deoxyinosine  (cytosol)
   Genes: CP102279_1_957